A KEGG organism pathway
Organism: Maribacter sp. 1_2014MBL_MicDiv (Prokaryotes > Bacteria > Bacteroidota > Maribacter)
The steps and any description are KEGG's general ones. This genome's genes are matched to them by orthology.

Reaction sequence 1 (genes listed for only part of it):
1. GTP => 2,5-Diamino-6-(5-phospho-D-ribosylamino)pyrimidin-4(3H)-one. GTP + 4 H2O <=> Formate + 2,5-Diamino-6-(5-phospho-D-ribosylamino)pyrimidin-4(3H)-one + 2 Orthophosphate (R00425, EC 3.5.4.25). Catalysed by 3,4-dihydroxy 2-butanone 4-phosphate synthase / GTP cyclohydrolase II: YQ22_15675.
2. 2,5-Diamino-6-(5-phospho-D-ribosylamino)pyrimidin-4(3H)-one => 5-Amino-6-(5'-phosphoribosylamino)uracil. 2,5-Diamino-6-(5-phospho-D-ribosylamino)pyrimidin-4(3H)-one + H2O <=> 5-Amino-6-(5'-phosphoribosylamino)uracil + Ammonia (R03459, EC 3.5.4.26). Catalysed by diaminohydroxyphosphoribosylaminopyrimidine deaminase / 5-amino-6-(5-phosphoribosylamino)uracil reductase: YQ22_18745.
3. 5-Amino-6-(5'-phosphoribosylamino)uracil => 5-Amino-6-(5'-phospho-D-ribitylamino)uracil. 5-Amino-6-(5'-phospho-D-ribitylamino)uracil + NADP+ <=> 5-Amino-6-(5'-phosphoribosylamino)uracil + NADPH + H+ (R03458, EC 1.1.1.193). Catalysed by diaminohydroxyphosphoribosylaminopyrimidine deaminase / 5-amino-6-(5-phosphoribosylamino)uracil reductase: YQ22_18745.
4. 5-Amino-6-(5'-phospho-D-ribitylamino)uracil => 5-Amino-6-(1-D-ribitylamino)uracil. Reaction R07280. No gene is listed for this step.
5. New starting compound: D-Ribulose 5-phosphate => L-3,4-Dihydroxybutan-2-one 4-phosphate. D-Ribulose 5-phosphate <=> L-3,4-Dihydroxybutan-2-one 4-phosphate + Formate (R07281, EC 4.1.99.12). Catalysed by 3,4-dihydroxy 2-butanone 4-phosphate synthase / GTP cyclohydrolase II: YQ22_15675.
6. 5-Amino-6-(1-D-ribitylamino)uracil + L-3,4-Dihydroxybutan-2-one 4-phosphate => 6,7-Dimethyl-8-(D-ribityl)lumazine. 5-Amino-6-(1-D-ribitylamino)uracil + L-3,4-Dihydroxybutan-2-one 4-phosphate <=> 6,7-Dimethyl-8-(D-ribityl)lumazine + 2 H2O + Orthophosphate (R04457, EC 2.5.1.78). Catalysed by 6,7-dimethyl-8-ribityllumazine synthase: YQ22_14570.
7. 6,7-Dimethyl-8-(D-ribityl)lumazine => Riboflavin. 2 6,7-Dimethyl-8-(D-ribityl)lumazine <=> Riboflavin + 5-Amino-6-(1-D-ribitylamino)uracil (R00066, EC 2.5.1.9). Catalysed by riboflavin synthase: YQ22_07630.
8. Riboflavin => FMN. ATP + Riboflavin <=> ADP + FMN (R00549, EC 2.7.1.26). Catalysed by riboflavin kinase / FMN adenylyltransferase: YQ22_10155.
9. FMN => FAD. ATP + FMN <=> Diphosphate + FAD (R00161, EC 2.7.7.2). Catalysed by riboflavin kinase / FMN adenylyltransferase: YQ22_10155.

Further reactions:
* Prenol => Dimethylallyl phosphate. Prenol + ATP <=> Dimethylallyl phosphate + ADP (R12897, EC 2.7.1.-). Catalysed by hydroxyethylthiazole kinase: YQ22_17215.

The pathway described above: Riboflavin metabolism - Maribacter sp. 1_2014MBL_MicDiv
KEGG pathway marm00740
Class: Metabolism > Metabolism of cofactors and vitamins
